A KEGG organism pathway
Organism: Enterococcus faecium T110 (Prokaryotes > Bacteria > Bacilli > Enterococcus) (part 4 of 4)
Genes are placed on KEGG's reference pathway by orthology. The organism may not use every step.

Further reactions
- Naringenin <=> Naringenin 7-O-beta-D-glucoside. Naringenin 7-O-beta-D-glucoside + H2O <=> Naringenin + beta-D-Glucose (R13081, EC 3.2.1.21). Catalysed by beta-glucosidase: M395_03035, M395_04945.
- (S)-4-Hydroxymandelonitrile <=> Dhurrin. Dhurrin + H2O <=> (S)-4-Hydroxymandelonitrile + beta-D-Glucose (R10035, EC 3.2.1.21). Catalysed by beta-glucosidase: M395_03035, M395_04945.
- S-(Hydroxymethyl)glutathione <=> S-Formylglutathione. S-(Hydroxymethyl)glutathione + NAD+ <=> S-Formylglutathione + NADH + H+ (R06983, EC 1.1.1.284). Catalysed by S-(hydroxymethyl)glutathione dehydrogenase / alcohol dehydrogenase: M395_01510.
- Propanoate <=> Propanoyl phosphate. ATP + Propanoate <=> ADP + Propanoyl phosphate (R01353, EC 2.7.2.1). Catalysed by acetate kinase: M395_11625.
- D-Galactosamine 6-phosphate <=> D-Tagatose 6-phosphate. D-Galactosamine 6-phosphate + H2O <=> D-Tagatose 6-phosphate + Ammonia (R08365, EC 3.5.99.-). Catalysed by D-galactosamine 6-phosphate deaminase/isomerase: agaS (M395_04415).
- D-Tagatose 6-phosphate <=> D-Tagatose 1,6-bisphosphate. D-Tagatose 6-phosphate + ATP <=> D-Tagatose 1,6-bisphosphate + ADP (R03236, EC 2.7.1.11, 2.7.1.144). Catalysed by 6-phosphofructokinase 1: M395_06665; tagatose 6-phosphate kinase: M395_00625, M395_04425.
- D-Tagatose 1,6-bisphosphate <=> D-Glyceraldehyde 3-phosphate. D-Tagatose 1,6-bisphosphate <=> Glycerone phosphate + D-Glyceraldehyde 3-phosphate (R01069, EC 4.1.2.40). Catalysed by tagatose 1,6-diphosphate aldolase: M395_00630, M395_04405, M395_04420.
- D-Tagatose 6-phosphate <=> D-Tagatose 1,6-bisphosphate. CTP + D-Tagatose 6-phosphate <=> CDP + D-Tagatose 1,6-bisphosphate (R03237, EC 2.7.1.11). Catalysed by 6-phosphofructokinase 1: M395_06665.
- D-Tagatose 6-phosphate <=> D-Tagatose 1,6-bisphosphate. UTP + D-Tagatose 6-phosphate <=> UDP + D-Tagatose 1,6-bisphosphate (R03238, EC 2.7.1.11). Catalysed by 6-phosphofructokinase 1: M395_06665.
- D-Tagatose 6-phosphate <=> D-Tagatose 1,6-bisphosphate. ITP + D-Tagatose 6-phosphate <=> IDP + D-Tagatose 1,6-bisphosphate (R03239, EC 2.7.1.11). Catalysed by 6-phosphofructokinase 1: M395_06665.
- myo-Inositol 4-phosphate <=> myo-Inositol. myo-Inositol 4-phosphate + H2O <=> myo-Inositol + Orthophosphate (R01186, EC 3.1.3.25). Catalysed by myo-inositol-1(or 4)-monophosphatase: M395_07635.
- Glycerone <=> Glycerone phosphate. Phosphoenolpyruvate + Glycerone <=> Pyruvate + Glycerone phosphate (R01012, EC 2.7.1.121). Catalysed by phosphoenolpyruvate---glycerone phosphotransferase subunit DhaK: M395_01825; phosphoenolpyruvate---glycerone phosphotransferase subunit DhaL: M395_01830; phosphoenolpyruvate---glycerone phosphotransferase subunit DhaM: M395_01820.
- 3,4-Dihydroxymandelaldehyde <=> 3,4-Dihydroxyphenylethyleneglycol. 3,4-Dihydroxyphenylethyleneglycol + NAD+ <=> 3,4-Dihydroxymandelaldehyde + NADH + H+ (R04880, EC 1.1.1.1). Catalysed by S-(hydroxymethyl)glutathione dehydrogenase / alcohol dehydrogenase: M395_01510; acetaldehyde dehydrogenase / alcohol dehydrogenase: M395_01125.
- N-Methylhydantoin <=> N-Carbamoylsarcosine. ATP + N-Methylhydantoin + 2 H2O <=> ADP + Orthophosphate + N-Carbamoylsarcosine (R03187, EC 3.5.2.14). Catalysed by N-methylhydantoinase A: M395_01275.
- 3'-Phosphoadenylyl sulfate <=> Adenylyl sulfate. 3'-Phosphoadenylyl sulfate + H2O <=> Adenylyl sulfate + Orthophosphate (R00508, EC 3.1.3.7). Catalysed by bifunctional oligoribonuclease and PAP phosphatase NrnA: M395_10430.
- D-Galactose <=> D-Tagatose (R13545, EC 5.3.1.4). Catalysed by L-arabinose isomerase: M395_10960.
- Lactose <=> alpha-D-Glucose + D-Galactose. Lactose + H2O <=> alpha-D-Glucose + D-Galactose (R01678, EC 3.2.1.23). Catalysed by beta-galactosidase: M395_05995, M395_06000.
- Lactose <=> Lactose 6'-phosphate. Protein N(pi)-phospho-L-histidine + Lactose <=> Protein histidine + Lactose 6'-phosphate (R04393, EC 2.7.1.207). Catalysed by lactose PTS system EIIA component: M395_00160, M395_00600; lactose PTS system EIICB component: M395_00165, M395_00605.
- Lactose 6'-phosphate <=> D-Galactose 6-phosphate. Lactose 6'-phosphate + H2O <=> beta-D-Glucose + D-Galactose 6-phosphate (R03256, EC 3.2.1.85). Catalysed by 6-phospho-beta-galactosidase: M395_00155, M395_00610.
- D-Galactose 6-phosphate <=> D-Tagatose 6-phosphate (R03240, EC 5.3.1.26). Catalysed by galactose-6-phosphate isomerase: M395_00615, M395_00620.
- Raffinose <=> Sucrose. Raffinose + H2O <=> D-Galactose + Sucrose (R01103, EC 3.2.1.22). Catalysed by alpha-galactosidase: M395_05990.
- Raffinose <=> Melibiose. Raffinose + H2O <=> Melibiose + D-Fructose (R02410, EC 3.2.1.26). Catalysed by beta-fructofuranosidase: M395_04865.
- Melibiose <=> D-Glucose. Melibiose + H2O <=> D-Galactose + D-Glucose (R01101, EC 3.2.1.22). Catalysed by alpha-galactosidase: M395_05990.
- Stachyose <=> D-Gal alpha 1->6D-Gal alpha 1->6D-Glucose. Stachyose + H2O <=> D-Gal alpha 1->6D-Gal alpha 1->6D-Glucose + D-Fructose (R03635, EC 3.2.1.26). Catalysed by beta-fructofuranosidase: M395_04865.
- D-Gal alpha 1->6D-Gal alpha 1->6D-Glucose <=> D-Galactose. D-Gal alpha 1->6D-Gal alpha 1->6D-Glucose + H2O <=> D-Galactose + Melibiose (R05549, EC 3.2.1.22). Catalysed by alpha-galactosidase: M395_05990.
- Raffinose <=> Stachyose. Stachyose + H2O <=> Raffinose + D-Galactose (R03634, EC 3.2.1.22). Catalysed by alpha-galactosidase: M395_05990.
- sn-Glycerol 3-phosphate <=> Glycerone phosphate. sn-Glycerol 3-phosphate + NAD+ <=> Glycerone phosphate + NADH + H+ (R00842, EC 1.1.1.94). Catalysed by glycerol-3-phosphate dehydrogenase (NAD(P)+): M395_04095, M395_10495.
- sn-Glycerol 3-phosphate <=> Glycerone phosphate. sn-Glycerol 3-phosphate + NADP+ <=> Glycerone phosphate + NADPH + H+ (R00844, EC 1.1.1.94). Catalysed by glycerol-3-phosphate dehydrogenase (NAD(P)+): M395_04095, M395_10495.
- sn-Glycerol 3-phosphate <=> Glycerone phosphate. sn-Glycerol 3-phosphate + Oxygen <=> Glycerone phosphate + Hydrogen peroxide (R00846, EC 1.1.3.21). Catalysed by alpha-glycerophosphate oxidase: M395_01755.
- sn-Glycerol 3-phosphate <=> Glycerol. ATP + Glycerol <=> ADP + sn-Glycerol 3-phosphate (R00847, EC 2.7.1.30). Catalysed by glycerol kinase: glpK (M395_01750).
- sn-Glycerol 3-phosphate <=> 1-Acyl-sn-glycerol 3-phosphate. Acyl phosphate + sn-Glycerol 3-phosphate <=> 1-Acyl-sn-glycerol 3-phosphate + Orthophosphate (R12241, EC 2.3.1.275). Catalysed by acyl phosphate:glycerol-3-phosphate acyltransferase: M395_07220.
- 1,2-Diacyl-sn-glycerol <=> Phosphatidate. ATP + 1,2-Diacyl-sn-glycerol <=> ADP + Phosphatidate (R02240, EC 2.7.1.107). Catalysed by diacylglycerol kinase (ATP): M395_05945.
- Diglucosyldiacylglycerol <=> Glycerophosphoglycoglycerolipid. Phosphatidylglycerol + Diglucosyldiacylglycerol <=> 1,2-Diacyl-sn-glycerol + Glycerophosphoglycoglycerolipid (R05081, EC 2.7.8.20). Catalysed by lipoteichoic acid synthase: M395_03055, M395_05100.
- 1,2-Diacyl-sn-glycerol <=> 1,2-Diacyl-3-alpha-D-glucosyl-sn-glycerol. UDP-glucose + 1,2-Diacyl-sn-glycerol <=> UDP + 1,2-Diacyl-3-alpha-D-glucosyl-sn-glycerol (R10850, EC 2.4.1.337). Catalysed by 1,2-diacylglycerol 3-alpha-glucosyltransferase: M395_06480.
- 1,2-Diacyl-3-alpha-D-glucosyl-sn-glycerol <=> alpha-Kojibiosyldiacylglycerol. UDP-glucose + 1,2-Diacyl-3-alpha-D-glucosyl-sn-glycerol <=> UDP + alpha-Kojibiosyldiacylglycerol (R05164, EC 2.4.1.208). Catalysed by 1,2-diacylglycerol-3-alpha-glucose alpha-1,2-glucosyltransferase: M395_06475.
- alpha-Kojibiosyldiacylglycerol <=> Glycerophosphoglycoglycerolipid. Phosphatidylglycerol + alpha-Kojibiosyldiacylglycerol <=> 1,2-Diacyl-sn-glycerol + Glycerophosphoglycoglycerolipid (R10849, EC 2.7.8.20). Catalysed by lipoteichoic acid synthase: M395_03055, M395_05100.
- N-Acetyl-D-glucosamine 6-phosphate <=> D-Glucosamine 6-phosphate. N-Acetyl-D-glucosamine 6-phosphate + H2O <=> D-Glucosamine 6-phosphate + Acetate (R02059, EC 3.5.1.25). Catalysed by N-acetylglucosamine-6-phosphate deacetylase: M395_07395.
- N-Acetyl-D-glucosamine 6-phosphate <=> N-Acetyl-D-mannosamine 6-phosphate (R02087, EC 5.1.3.9). Catalysed by N-acylglucosamine-6-phosphate 2-epimerase: M395_08750.
- N-Acetyl-D-glucosamine 6-phosphate <=> N-Acetylmuramic acid 6-phosphate. (R)-Lactate + N-Acetyl-D-glucosamine 6-phosphate <=> N-Acetylmuramic acid 6-phosphate + H2O (R08555, EC 4.2.1.126). Catalysed by N-acetylmuramic acid 6-phosphate etherase: murQ (M395_03155).
- Ethylene glycol <=> Glycolaldehyde. Ethylene glycol + NAD+ <=> Glycolaldehyde + NADH + H+ (R01781, EC 1.1.1.77). Catalysed by lactaldehyde reductase: M395_01185.
- Taurocholate <=> Cholic acid. Taurocholate + H2O <=> Cholic acid + Taurine (R02797, EC 3.5.1.24). Catalysed by choloylglycine hydrolase: M395_05290.
- Glycocholate <=> Cholic acid. Glycocholate + H2O <=> Cholic acid + Glycine (R05835, EC 3.5.1.24). Catalysed by choloylglycine hydrolase: M395_05290.
- Lactosylceramide <=> Globotriaosylceramide. H2O + Globotriaosylceramide <=> D-Galactose + Lactosylceramide (R05961, EC 3.2.1.22). Catalysed by alpha-galactosidase: M395_05990.
- Pectate <=> 4-(4-Deoxy-alpha-D-gluc-4-enuronosyl)-D-galacturonate. Pectate <=> 4-(4-Deoxy-alpha-D-gluc-4-enuronosyl)-D-galacturonate + Pectate (R02361, EC 4.2.2.9). Catalysed by pectate disaccharide-lyase: M395_02570.
- 5-Dehydro-4-deoxy-D-glucuronate <=> (4S)-4,6-Dihydroxy-2,5-dioxohexanoate (R04383, EC 5.3.1.17). Catalysed by 4-deoxy-L-threo-5-hexosulose-uronate ketol-isomerase: M395_01205.
- CDP-diacylglycerol <=> Phosphatidylglycerophosphate. CDP-diacylglycerol + sn-Glycerol 3-phosphate <=> CMP + Phosphatidylglycerophosphate (R01801, EC 2.7.8.5). Catalysed by CDP-diacylglycerol---glycerol-3-phosphate 3-phosphatidyltransferase: M395_12405.
- CDP-diacylglycerol + Phosphatidylglycerol <=> Cardiolipin. Phosphatidylglycerol + CDP-diacylglycerol <=> Cardiolipin + CMP (R02030, EC 2.7.8.41). Catalysed by cardiolipin synthase (CMP-forming): M395_01770.
- Cardiolipin <=> Phosphatidylglycerol. 2 Phosphatidylglycerol <=> Cardiolipin + Glycerol (R07390, EC 2.7.8.-). Catalysed by cardiolipin synthase A/B: M395_04020.
- D-Glucose 6-phosphate <=> D-Glucose. ATP + D-Glucose <=> ADP + D-Glucose 6-phosphate (R00299, EC 2.7.1.2). Catalysed by glucokinase: M395_05430.
- D-Glucose 6-phosphate <=> D-Fructose 6-phosphate (R00771, EC 5.3.1.9). Catalysed by glucose-6-phosphate isomerase: pgi.
- Lactosylceramide <=> Glucosylceramide. Lactosylceramide + H2O <=> Glucosylceramide + D-Galactose (R03355, EC 3.2.1.23). Catalysed by beta-galactosidase: M395_05995, M395_06000.
- Glutathione disulfide <=> Glutathione. 2 Glutathione + NADP+ <=> Glutathione disulfide + NADPH + H+ (R00115, EC 1.8.1.7). Catalysed by glutathione reductase (NADPH): M395_07335, M395_12975.
- Glutathione disulfide <=> Glutathione. Hydrogen peroxide + 2 Glutathione <=> Glutathione disulfide + 2 H2O (R00274, EC 1.11.1.9). Catalysed by glutathione peroxidase: M395_02220.
- 4-Hydroxy-2-oxoglutarate <=> Glyoxylate. 4-Hydroxy-2-oxoglutarate <=> Pyruvate + Glyoxylate (R00470, EC 4.1.3.42). Catalysed by 2-dehydro-3-deoxyphosphogluconate aldolase / (4S)-4-hydroxy-2-oxoglutarate aldolase: M395_01195.
- L-Asparagine <=> L-Aspartate. L-Asparagine + H2O <=> L-Aspartate + Ammonia (R00485, EC 3.5.1.1). Catalysed by L-asparaginase: M395_10275.
- L-Asparagine <=> L-Aspartate. ATP + L-Aspartate + L-Glutamine + H2O <=> AMP + Diphosphate + L-Asparagine + L-Glutamate (R00578, EC 6.3.5.4). Catalysed by asparagine synthase (glutamine-hydrolysing): M395_05375.
- ITP <=> IDP. ATP + IDP <=> ADP + ITP (R00722, EC 2.7.4.6). Catalysed by nucleoside-diphosphate kinase: M395_03065.
- Ethanol <=> Acetaldehyde. Ethanol + NAD+ <=> Acetaldehyde + NADH + H+ (R00754, EC 1.1.1.1). Catalysed by S-(hydroxymethyl)glutathione dehydrogenase / alcohol dehydrogenase: M395_01510; acetaldehyde dehydrogenase / alcohol dehydrogenase: M395_01125.
- Maltose 6'-phosphate <=> D-Glucose 6-phosphate. H2O + Maltose 6'-phosphate <=> D-Glucose + D-Glucose 6-phosphate (R00838, EC 3.2.1.122). Catalysed by maltose-6'-phosphate glucosidase: M395_05670.
- D-Ribose <=> D-Ribose 5-phosphate. ATP + D-Ribose <=> ADP + D-Ribose 5-phosphate (R01051, EC 2.7.1.15). Catalysed by ribokinase: M395_02115.
- ADP-ribose <=> D-Ribose 5-phosphate. ADP-ribose + H2O <=> AMP + D-Ribose 5-phosphate (R01054, EC 3.6.1.13, 3.6.1.-). Catalysed by ADP-ribose diphosphatase: M395_02550.
- Butanal <=> Butanoyl-CoA. Butanal + CoA + NAD+ <=> Butanoyl-CoA + NADH + H+ (R01172, EC 1.2.1.10). Catalysed by acetaldehyde dehydrogenase / alcohol dehydrogenase: M395_01125.
- L-Asparagine <=> 2-Oxosuccinamate. L-Asparagine + 2-Oxo acid <=> 2-Oxosuccinamate + L-Amino acid (R01346, EC 2.6.1.14). Catalysed by asparagine---oxo-acid transaminase: M395_04525.
- Acyl-[acyl-carrier protein] <=> trans-2,3-Dehydroacyl-[acyl-carrier protein]. Acyl-[acyl-carrier protein] + NADP+ <=> trans-2,3-Dehydroacyl-[acyl-carrier protein] + NADPH + H+ (R01404, EC 1.3.1.10). Catalysed by enoyl-[acyl-carrier protein] reductase I: M395_07960.
- 1,4-beta-D-Xylan <=> D-Xylose. D-Xylose + 1,4-beta-D-Xylan <=> 1,4-beta-D-Xylan + H2O (R01433, EC 3.2.1.37). Catalysed by xylan 1,4-beta-xylosidase: M395_11750.
- D-Xylose <=> D-Xylulose (R01432, EC 5.3.1.5). Catalysed by xylose isomerase: M395_12630.
- (R)-S-Lactoylglutathione <=> (R)-Lactate. (R)-S-Lactoylglutathione + H2O <=> Glutathione + (R)-Lactate (R01736, EC 3.1.2.6). Catalysed by hydroxyacylglutathione hydrolase: M395_07755.
- D-Mannitol 1-phosphate <=> D-Fructose 6-phosphate. D-Mannitol 1-phosphate + NAD+ <=> D-Fructose 6-phosphate + NADH + H+ (R00758, EC 1.1.1.17). Catalysed by mannitol-1-phosphate 5-dehydrogenase: M395_10845.
- Propane-1,2-diol <=> (S)-Lactaldehyde. Propane-1,2-diol + NAD+ <=> (S)-Lactaldehyde + NADH + H+ (R02257, EC 1.1.1.77). Catalysed by lactaldehyde reductase: M395_01185.
- Nicotinamide-beta-riboside <=> Nicotinamide. Nicotinamide-beta-riboside + Orthophosphate <=> Nicotinamide + alpha-D-Ribose 1-phosphate (R02294, EC 2.4.2.1). Catalysed by purine-nucleoside phosphorylase: M395_00235; purine-nucleoside phosphorylase: M395_00240.
- Nicotinamide D-ribonucleotide <=> NAD+. ATP + Nicotinamide D-ribonucleotide <=> Diphosphate + NAD+ (R00137, EC 2.7.7.18). Catalysed by nicotinate-nucleotide adenylyltransferase: nadD.
- L-Rhamnose <=> L-Rhamnulose (R02437, EC 5.3.1.14). Catalysed by L-rhamnose isomerase: M395_01170.
- L-Rhamnulose <=> L-Rhamnulose 1-phosphate. ATP + L-Rhamnulose <=> ADP + L-Rhamnulose 1-phosphate (R03014, EC 2.7.1.5). Catalysed by rhamnulokinase: M395_01165.
- L-Rhamnulose 1-phosphate <=> Glycerone phosphate. L-Rhamnulose 1-phosphate <=> Glycerone phosphate + (S)-Lactaldehyde (R02263, EC 4.1.2.19). Catalysed by rhamnulose-1-phosphate aldolase: M395_01175.
- Deoxycytidine <=> Deoxyuridine. Deoxycytidine + H2O <=> Deoxyuridine + Ammonia (R02485, EC 3.5.4.5). Catalysed by cytidine deaminase: M395_00205, M395_06810.
- Deoxyuridine <=> dUMP. ATP + Deoxyuridine <=> ADP + dUMP (R02099, EC 2.7.1.21). Catalysed by thymidine kinase: M395_10785.
- Deoxyuridine <=> Uracil. Deoxyuridine + Orthophosphate <=> Uracil + 2-Deoxy-D-ribose 1-phosphate (R02484, EC 2.4.2.2, 2.4.2.1). Catalysed by pyrimidine-nucleoside phosphorylase: deoA; purine-nucleoside phosphorylase: M395_00235; purine-nucleoside phosphorylase: M395_00240.
- (R)-S-Lactoylglutathione <=> Methylglyoxal. (R)-S-Lactoylglutathione <=> Glutathione + Methylglyoxal (R02530, EC 4.4.1.5). Catalysed by lactoylglutathione lyase: M395_01700, M395_03680, M395_06115.
- Mannitol <=> D-Mannitol 1-phosphate. Protein N(pi)-phospho-L-histidine + Mannitol <=> Protein histidine + D-Mannitol 1-phosphate (R02704, EC 2.7.1.197). Catalysed by mannitol PTS system EIIA component: M395_10850, M395_10870; mannitol PTS system EIICBA or EIICB component: M395_10855, M395_10880.
- beta-D-Fructose 6-phosphate <=> alpha-D-Glucose 6-phosphate. alpha-D-Glucose 6-phosphate <=> beta-D-Fructose 6-phosphate (R02740, EC 5.3.1.9). Catalysed by glucose-6-phosphate isomerase: pgi.
- 2-Deoxy-D-ribose 1-phosphate <=> 2-Deoxy-D-ribose 5-phosphate (R02749, EC 5.4.2.7). Catalysed by phosphopentomutase: M395_00230.
- 2-Deoxy-D-ribose 5-phosphate <=> D-Glyceraldehyde 3-phosphate. 2-Deoxy-D-ribose 5-phosphate <=> D-Glyceraldehyde 3-phosphate + Acetaldehyde (R01066, EC 4.1.2.4). Catalysed by deoxyribose-phosphate aldolase: M395_00200.
- 2-Deoxy-D-ribose 5-phosphate <=> Deoxyribose. 2-Deoxy-D-ribose 5-phosphate + ADP <=> Deoxyribose + ATP (R02750, EC 2.7.1.15). Catalysed by ribokinase: M395_02115.
- 3-Oxoacyl-[acyl-carrier protein] <=> (3R)-3-Hydroxyacyl-[acyl-carrier protein]. (3R)-3-Hydroxyacyl-[acyl-carrier protein] + NADP+ <=> 3-Oxoacyl-[acyl-carrier protein] + NADPH + H+ (R02767, EC 1.1.1.100). Catalysed by 3-oxoacyl-[acyl-carrier protein] reductase: M395_00685, M395_06520.
- (3R)-3-Hydroxyacyl-[acyl-carrier protein] <=> trans-2,3-Dehydroacyl-[acyl-carrier protein]. (3R)-3-Hydroxyacyl-[acyl-carrier protein] <=> trans-2,3-Dehydroacyl-[acyl-carrier protein] + H2O (R10208, EC 4.2.1.59). Catalysed by 3-hydroxyacyl-[acyl-carrier-protein] dehydratase: M395_06535, M395_07965.
- UDP-N-acetylmuramoyl-L-alanine <=> UDP-N-acetylmuramoyl-L-alanyl-D-glutamate. ATP + UDP-N-acetylmuramoyl-L-alanine + D-Glutamate <=> ADP + Orthophosphate + UDP-N-acetylmuramoyl-L-alanyl-D-glutamate (R02783, EC 6.3.2.9). Catalysed by UDP-N-acetylmuramoylalanine--D-glutamate ligase: murD (M395_09430).
- UDP-N-acetylmuramoyl-L-alanyl-gamma-D-glutamyl-L-lysine <=> UDPMurNAc(oyl-L-Ala-D-gamma-Glu-L-Lys-D-Ala-D-Ala). ATP + UDP-N-acetylmuramoyl-L-alanyl-gamma-D-glutamyl-L-lysine + D-Alanyl-D-alanine <=> ADP + Orthophosphate + UDPMurNAc(oyl-L-Ala-D-gamma-Glu-L-Lys-D-Ala-D-Ala) (R04573, EC 6.3.2.10). Catalysed by UDP-N-acetylmuramoyl-tripeptide--D-alanyl-D-alanine ligase: M395_01005, M395_06375.
- UDPMurNAc(oyl-L-Ala-D-gamma-Glu-L-Lys-D-Ala-D-Ala) <=> MurAc(oyl-L-Ala-D-gamma-Glu-L-Lys-D-Ala-D-Ala)-diphospho-undecaprenol. UDPMurNAc(oyl-L-Ala-D-gamma-Glu-L-Lys-D-Ala-D-Ala) + di-trans,poly-cis-Undecaprenyl phosphate <=> UMP + MurAc(oyl-L-Ala-D-gamma-Glu-L-Lys-D-Ala-D-Ala)-diphospho-undecaprenol (R05629, EC 2.7.8.13). Catalysed by phospho-N-acetylmuramoyl-pentapeptide-transferase: M395_09435.
- MurAc(oyl-L-Ala-D-gamma-Glu-L-Lys-D-Ala-D-Ala)-diphospho-undecaprenol <=> Undecaprenyl-diphospho-N-acetylmuramoyl-(N-acetylglucosamine)-L-alanyl-gamma-D-glutamyl-L-lysyl-D-alanyl-D-alanine. MurAc(oyl-L-Ala-D-gamma-Glu-L-Lys-D-Ala-D-Ala)-diphospho-undecaprenol + UDP-N-acetyl-alpha-D-glucosamine <=> Undecaprenyl-diphospho-N-acetylmuramoyl-(N-acetylglucosamine)-L-alanyl-gamma-D-glutamyl-L-lysyl-D-alanyl-D-alanine + UDP (R05662, EC 2.4.1.227). Catalysed by UDP-N-acetylglucosamine--N-acetylmuramyl-(pentapeptide) pyrophosphoryl-undecaprenol N-acetylglucosamine transferase: M395_09425.
- Undecaprenyl-diphospho-N-acetylmuramoyl-(N-acetylglucosamine)-L-alanyl-gamma-D-glutamyl-L-lysyl-D-alanyl-D-alanine <=> Undecaprenyl-diphospho-N-acetylmuramoyl-(N-acetylglucosamine)-L-alanyl-D-isoglutaminyl-L-lysyl-D-alanyl-D-alanine. ATP + Undecaprenyl-diphospho-N-acetylmuramoyl-(N-acetylglucosamine)-L-alanyl-gamma-D-glutamyl-L-lysyl-D-alanyl-D-alanine + Ammonia <=> ADP + Orthophosphate + Undecaprenyl-diphospho-N-acetylmuramoyl-(N-acetylglucosamine)-L-alanyl-D-isoglutaminyl-L-lysyl-D-alanyl-D-alanine (R05030, EC 6.3.5.13). Catalysed by lipid II isoglutaminyl synthase (glutamine-hydrolysing): M395_10840; lipid II isoglutaminyl synthase (glutamine-hydrolysing): M395_10835.
- Pantetheine <=> Pantetheine 4'-phosphate. ATP + Pantetheine <=> ADP + Pantetheine 4'-phosphate (R02971, EC 2.7.1.33). Catalysed by type I pantothenate kinase: M395_00180.
- 3-Mercaptolactate <=> Mercaptopyruvate. 3-Mercaptolactate + NAD+ <=> Mercaptopyruvate + NADH + H+ (R03104, EC 1.1.1.27). Catalysed by L-lactate dehydrogenase: ldh.
- UDP-N-acetylmuramoyl-L-alanine <=> UDP-N-acetylmuramate. ATP + UDP-N-acetylmuramate + L-Alanine <=> ADP + Orthophosphate + UDP-N-acetylmuramoyl-L-alanine (R03193, EC 6.3.2.8). Catalysed by UDP-N-acetylmuramate--alanine ligase: M395_06145.
- 2-Carboxy-2,5-dihydro-5-oxofuran-2-acetate <=> 2-Oxo-2,3-dihydrofuran-5-acetate. 2-Carboxy-2,5-dihydro-5-oxofuran-2-acetate <=> 2-Oxo-2,3-dihydrofuran-5-acetate + CO2 (R03470, EC 4.1.1.44). Catalysed by 4-carboxymuconolactone decarboxylase: M395_05340.
- 2',3'-Cyclic AMP <=> 3'-AMP. 2',3'-Cyclic AMP + H2O <=> 3'-AMP (R03537, EC 3.1.4.16). Catalysed by 2',3'-cyclic-nucleotide 2'-phosphodiesterase: M395_00725.
- 2',3'-Cyclic UMP <=> 3'-UMP. 2',3'-Cyclic UMP + H2O <=> 3'-UMP (R03538, EC 3.1.4.16). Catalysed by 2',3'-cyclic-nucleotide 2'-phosphodiesterase: M395_00725.
- Carbamate <=> Carbamoyl phosphate. ATP + Carbamate <=> ADP + Carbamoyl phosphate (R01395, EC 2.7.2.2, 6.3.5.5). Catalysed by carbamate kinase: M395_05510; carbamoyl-phosphate synthase large subunit: M395_08240; carbamoyl-phosphate synthase small subunit: M395_08235.
- D-Allulose 6-phosphate <=> D-Fructose 6-phosphate (R09031, EC 5.1.3.-). Catalysed by D-allulose-6-phosphate 3-epimerase: M395_11275.
- L-Selenocysteine <=> L-Alanine + Hydrogen selenide. L-Selenocysteine + Reduced acceptor <=> Hydrogen selenide + L-Alanine + Acceptor (R03599, EC 4.4.1.16). Catalysed by cysteine desulfurase / selenocysteine lyase: M395_02760.
- Selenophosphoric acid <=> L-Selenocysteinyl-tRNA(Sec). L-Seryl-tRNA(Sec) + Selenophosphoric acid <=> L-Selenocysteinyl-tRNA(Sec) + Orthophosphate (R08219, EC 2.9.1.1). Catalysed by L-seryl-tRNA(Ser) seleniumtransferase: M395_02955.
- Phylloquinone <=> Phylloquinol. Phylloquinone + NADH + H+ <=> Phylloquinol + NAD+ (R03816, EC 1.6.5.2). Catalysed by NAD(P)H dehydrogenase (quinone): M395_12575.
- Glutaminyl-tRNA <=> L-Glutamyl-tRNA(Gln). Glutaminyl-tRNA + L-Glutamate + Orthophosphate + ADP <=> L-Glutamyl-tRNA(Gln) + L-Glutamine + ATP + H2O (R03905, EC 6.3.5.7). Catalysed by aspartyl-tRNA(Asn)/glutamyl-tRNA(Gln) amidotransferase subunit A: gatA (M395_05935); aspartyl-tRNA(Asn)/glutamyl-tRNA(Gln) amidotransferase subunit B: M395_05940; aspartyl-tRNA(Asn)/glutamyl-tRNA(Gln) amidotransferase subunit C: M395_05930.
- L-Glutamyl-tRNA(Gln) <=> L-Glutamate. ATP + L-Glutamate + tRNA(Gln) <=> AMP + Diphosphate + L-Glutamyl-tRNA(Gln) (R03651, EC 6.1.1.24). Catalysed by nondiscriminating glutamyl-tRNA synthetase: M395_12470.
- 2',3'-Cyclic CMP <=> 3'-CMP. 2',3'-Cyclic CMP + H2O <=> 3'-CMP (R03929, EC 3.1.4.16). Catalysed by 2',3'-cyclic-nucleotide 2'-phosphodiesterase: M395_00725.
- alpha-D-Galactosyl-(1->4)-beta-D-galactosyl-(1->4)-beta-D-glucosyl-(1<->1)-ceramide <=> Lactosylceramide. alpha-D-Galactosyl-(1->4)-beta-D-galactosyl-(1->4)-beta-D-glucosyl-(1<->1)-ceramide + H2O <=> D-Galactose + Lactosylceramide (R03618, EC 3.2.1.22). Catalysed by alpha-galactosidase: M395_05990.
- L-Selenocystathionine <=> Selenohomocysteine. L-Selenocystathionine + H2O <=> Selenohomocysteine + Ammonia + Pyruvate (R04941, EC 4.4.1.13). Catalysed by cysteine-S-conjugate beta-lyase: M395_02230; cysteine-S-conjugate beta-lyase: M395_06825, M395_10350.
- L-Selenomethionine <=> Selenomethionyl-tRNA(Met). ATP + L-Selenomethionine + tRNA(Met) <=> AMP + Diphosphate + Selenomethionyl-tRNA(Met) (R04773, EC 6.1.1.10). Catalysed by methionyl-tRNA synthetase: M395_10625.
- 2',3'-Cyclic GMP <=> Guanosine 3'-phosphate. 2',3'-Cyclic GMP + H2O <=> Guanosine 3'-phosphate (R05135, EC 3.1.4.16). Catalysed by 2',3'-cyclic-nucleotide 2'-phosphodiesterase: M395_00725.
- trans-3-Chloroallyl aldehyde <=> trans-3-Chloro-2-propene-1-ol. trans-3-Chloro-2-propene-1-ol + NAD+ <=> trans-3-Chloroallyl aldehyde + NADH + H+ (R05233, EC 1.1.1.1). Catalysed by S-(hydroxymethyl)glutathione dehydrogenase / alcohol dehydrogenase: M395_01510; acetaldehyde dehydrogenase / alcohol dehydrogenase: M395_01125.
- cis-3-Chloroallyl aldehyde <=> cis-3-Chloro-2-propene-1-ol. cis-3-Chloro-2-propene-1-ol + NAD+ <=> cis-3-Chloroallyl aldehyde + NADH + H+ (R05234, EC 1.1.1.1). Catalysed by S-(hydroxymethyl)glutathione dehydrogenase / alcohol dehydrogenase: M395_01510; acetaldehyde dehydrogenase / alcohol dehydrogenase: M395_01125.
- Chloroacetic acid <=> Glycolate. Chloroacetic acid + H2O <=> Glycolate + Hydrochloric acid (R05287, EC 3.8.1.2). Catalysed by 2-haloacid dehalogenase: M395_00965.
- 4-Chlorocatechol <=> 5-Chloro-2-hydroxymuconic semialdehyde. 4-Chlorocatechol + Oxygen <=> 5-Chloro-2-hydroxymuconic semialdehyde (R05406, EC 1.13.11.2). Catalysed by catechol 2,3-dioxygenase: M395_10895.
- D-Sorbitol <=> Sorbitol 6-phosphate. Protein N(pi)-phospho-L-histidine + D-Sorbitol <=> Protein histidine + Sorbitol 6-phosphate (R05820, EC 2.7.1.198). Catalysed by glucitol/sorbitol PTS system EIIA component: M395_10930.
- (R)-Lipoate <=> Lipoyl-AMP. ATP + (R)-Lipoate <=> Diphosphate + Lipoyl-AMP (R07770, EC 6.3.1.20). Catalysed by lipoate---protein ligase: M395_09910.
- Linamarin <=> Acetone cyanohydrin. Linamarin + H2O <=> Acetone cyanohydrin + beta-D-Glucose (R10040, EC 3.2.1.21). Catalysed by beta-glucosidase: M395_03035, M395_04945.
- Maltose 6'-phosphate <=> Maltose. Maltose 6'-phosphate + H2O <=> Maltose + Orthophosphate (R10486, EC 3.1.3.90). Catalysed by maltose 6'-phosphate phosphatase: M395_01965.
- (S)-2-Aminobutanoate <=> 2-Oxobutanoate. (S)-2-Aminobutanoate + 2-Oxoglutarate <=> 2-Oxobutanoate + L-Glutamate (R10991, EC 2.6.1.42). Catalysed by branched-chain amino acid aminotransferase: M395_07955.
- (S)-2-Aminobutanoate <=> gamma-L-Glutamyl-L-2-aminobutyrate. ATP + L-Glutamate + (S)-2-Aminobutanoate <=> ADP + Orthophosphate + gamma-L-Glutamyl-L-2-aminobutyrate (R10993, EC 6.3.2.2). Catalysed by glutamate---cysteine ligase: M395_00545.
- (R)-Lipoate <=> Enzyme N6-(lipoyl)lysine. ATP + (R)-Lipoate + [Lipoyl-carrier protein]-L-lysine <=> Protein N6-(lipoyl)lysine + AMP + Diphosphate (R11143, EC 6.3.1.20). Catalysed by lipoate---protein ligase: M395_09910.
- Acyl-[acyl-carrier protein] <=> Acyl phosphate. Acyl-[acyl-carrier protein] + Orthophosphate <=> Acyl phosphate + Acyl-carrier protein (R12240, EC 2.3.1.274). Catalysed by phosphate acyltransferase: M395_00480.
- (R)-Lipoate <=> Lipoylprotein. ATP + (R)-Lipoate + Glycine cleavage system H <=> Lipoylprotein + AMP + Diphosphate (R12433, EC 6.3.1.20). Catalysed by lipoate---protein ligase: M395_09910.
- Dihydrolipoate <=> Dihydrolipoyl-AMP. ATP + Dihydrolipoate <=> Dihydrolipoyl-AMP + Diphosphate (R12434). Catalysed by lipoate---protein ligase: M395_09910.
- Daidzin <=> Daidzein. Daidzin + H2O <=> Daidzein + beta-D-Glucose (R13051, EC 3.2.1.21). Catalysed by beta-glucosidase: M395_03035, M395_04945.
- Acyl-[acyl-carrier protein] + Malonyl-[acyl-carrier protein] <=> 3-Oxoacyl-[acyl-carrier protein] + CO2 + Acyl-carrier protein (R02768, EC 2.3.1.179). Catalysed by 3-oxoacyl-[acyl-carrier-protein] synthase II: M395_06525.

Other genes on the map
- M395_06635: cell division protein FtsI [K00687]
- M395_03615: hypothetical protein [K02107]
- M395_03870: F0F1 ATP synthase subunit A [K02108]
- M395_03880: F0F1 ATP synthase subunit B [K02109]
- M395_03875: F0F1 ATP synthase subunit C [K02110]
- M395_03890: F0F1 ATP synthase subunit alpha [K02111; EC 7.1.2.2, 7.2.2.1]
- M395_03900: F0F1 ATP synthase subunit beta [K02112; EC 7.1.2.2, 7.2.2.1]
- M395_03885: F0F1 ATP synthase subunit delta [K02113]
- M395_03905: F0F1 ATP synthase subunit epsilon [K02114]
- M395_03895: F0F1 ATP synthase subunit gamma [K02115]
- M395_03645: V-type ATP synthase subunit A [K02117; EC 7.1.2.2, 7.2.2.1]
- M395_03650: V-type ATP synthase subunit B [K02118]
- M395_03635: V-type ATPase subunit C [K02119]
- M395_03655: V-type ATP synthase subunit D [K02120]
- M395_03630: V-type sodium ATPase subunit E [K02121]
- M395_03640: ATP synthase subunit F [K02122]
- M395_03620: V-type sodium ATPase subunit I [K02123]
- M395_03625: V-type ATP synthase subunit K [K02124]
- M395_11350: glucosamine-6-phosphate deaminase [K02564; EC 3.5.99.6]
- M395_04165: peptidase [K03693]
- M395_12955: NADH dehydrogenase [K03885; EC 1.6.5.9]
- M395_08090: glycosyl transferase family 51 [K05366; EC 2.4.99.28, 3.4.16.4]
- M395_04490: D-Ala-D-Ala carboxypeptidase [K07258; EC 3.4.16.4]
- M395_07450: peptidase M15 [K07260; EC 3.4.17.14]
- M395_11850: penicillin-binding protein 1A [K12555; EC 2.4.99.28, 3.4.16.4]
- M395_09440: cell division protein FtsI [K12556]
- M395_08725: penicillin-binding protein 4 [K18149]
- M395_01905: decarboxylase [K22330; EC 4.1.1.25]

The pathway described above: Metabolic pathways - Enterococcus faecium T110
KEGG pathway eft01100

Modules complete in this genome
- Cysteine biosynthesis, serine => cysteine (M00021)
- C10-C20 isoprenoid biosynthesis, bacteria (M00364)
- De novo purine biosynthesis, PRPP + glutamine => IMP (M00048)
- Adenine ribonucleotide biosynthesis, IMP => ADP,ATP (M00049)
- Guanine ribonucleotide biosynthesis, IMP => GDP,GTP (M00050)
- Pyrimidine ribonucleotide biosynthesis, UMP => UDP/UTP,CDP/CTP (M00052)
- Deoxyribonucleotide biosynthesis, ADP/GDP/CDP/UDP => dATP/dGTP/dCTP/dUTP (M00053)
- C1-unit interconversion, prokaryotes (M00140)
- Glycolysis, core module involving three-carbon compounds (M00002)
- Gluconeogenesis, oxaloacetate => fructose-6P (M00003)
- PRPP biosynthesis, ribose-5P => PRPP (M00005)
- Pentose phosphate pathway, oxidative phase, glucose-6P => ribulose-5P (M00006)
- Glycolysis (Embden-Meyerhof pathway), glucose => pyruvate (M00001)
- Proline biosynthesis, glutamate => proline (M00015)
- Coenzyme A biosynthesis, pantothenate => CoA (M00120)
- UDP-Glc biosynthesis, Glc => UDP-Glc (M00549)
- Ascorbate degradation, ascorbate => D-xylulose-5P (M00550)
- Galactose degradation, Leloir pathway, galactose => alpha-D-glucose-1P (M00632)
- UDP-Gal biosynthesis, Gal => UDP-Gal (M00554)
- Galacturonate degradation, bacteria, galacturonate => pyruvate + glyceraldehyde-3P (M00631)
- F-type ATPase, prokaryotes and chloroplasts (M00157)
- V/A-type ATPase, prokaryotes (M00159)
- Phosphate acetyltransferase-acetate kinase pathway, acetyl-CoA => acetate (M00579)
- Fatty acid biosynthesis, initiation (M00082)
- Fatty acid biosynthesis, elongation (M00083)
- Pyruvate oxidation, pyruvate => acetyl-CoA (M00307)
- dTDP-L-Rha biosynthesis, Glc-1P => dTDP-L-Rha (M00793)
- Pyrimidine deoxyribonucleotide biosynthesis, UDP => dTTP (M00938)
- UDP-GlcNAc biosynthesis, prokaryotes, Fru-6P => UDP-GlcNAc (M00909)
- Thiamine salvage pathway, HMP/HET => TMP (M00899)
- UDP-MurNAc biosynthesis, Fru-6P => UDP-MurNAc (M00995)
- UDP-GlcA/GalA biosynthesis, UDP-Glc => UDP-GlcA => UDP-GalA (M00999)

Related pathways
- Glycolysis / Gluconeogenesis; Citrate cycle (TCA cycle); Pentose phosphate pathway; Pentose and glucuronate interconversions; Fructose and mannose metabolism; Galactose metabolism; Ascorbate and aldarate metabolism; Fatty acid biosynthesis; Mycolic acid biosynthesis; Secondary bile acid biosynthesis; Ubiquinone and other terpenoid-quinone biosynthesis; Oxidative phosphorylation; Arginine biosynthesis; Purine metabolism; Pyrimidine metabolism; Alanine, aspartate and glutamate metabolism; Glycine, serine and threonine metabolism; Monobactam biosynthesis; Cysteine and methionine metabolism; Valine, leucine and isoleucine degradation; Valine, leucine and isoleucine biosynthesis; Lysine biosynthesis; Arginine and proline metabolism; Carbapenem biosynthesis; Tyrosine metabolism; Chlorocyclohexane and chlorobenzene degradation; Benzoate degradation; Tryptophan metabolism; Phenylalanine, tyrosine and tryptophan biosynthesis; Taurine and hypotaurine metabolism; Phosphonate and phosphinate metabolism; Selenocompound metabolism; Cyanoamino acid metabolism; D-Amino acid metabolism; Glutathione metabolism; Starch and sucrose metabolism; Other glycan degradation; Amino sugar and nucleotide sugar metabolism; Streptomycin biosynthesis; Polyketide sugar unit biosynthesis; Acarbose and validamycin biosynthesis; O-Antigen nucleotide sugar biosynthesis; O-Antigen repeat unit biosynthesis; Exopolysaccharide biosynthesis; Peptidoglycan biosynthesis; Teichoic acid biosynthesis; Glycerolipid metabolism; Inositol phosphate metabolism; Glycerophospholipid metabolism; Sphingolipid metabolism; Pyruvate metabolism; Xylene degradation; Chloroalkane and chloroalkene degradation; Naphthalene degradation; Aminobenzoate degradation; Glyoxylate and dicarboxylate metabolism; Propanoate metabolism; Styrene degradation; Butanoate metabolism; C5-Branched dibasic acid metabolism; One carbon pool by folate; Methane metabolism; Carbon fixation by Calvin cycle; Other carbon fixation pathways; Thiamine metabolism; Riboflavin metabolism; Vitamin B6 metabolism; Nicotinate and nicotinamide metabolism; Pantothenate and CoA biosynthesis; Biotin metabolism; Lipoic acid metabolism; Folate biosynthesis; Terpenoid backbone biosynthesis; Nitrogen metabolism; Sulfur metabolism; Degradation of flavonoids; Biosynthesis of various plant secondary metabolites
